One subsystem of Path2Models BMID000000142578, a genome-scale metabolic model of Desulfovibrio vulgaris (strain RCH1): 3 reactions and 4 genes.
The model assigns no subsystems; reactions are grouped by the KEGG pathway of their KEGG reaction, so a group may be only a fragment of its pathway. Arrows are two-way because the pipeline did not curate directions.

- D-xylulose 5-phosphate(2-) <=> D-ribulose 5-phosphate(2-) in the intracellular. D-Ribulose-5-phosphate 3-epimerase (EC 5.1.3.1), encoded by Deval_2335.
- H(+) + diphosphate(3-) + UDP-D-glucose(2-) <=> H(+) + UTP (3-) + alpha-D-glucose 1-phosphate(2-) in the intracellular. UTP:alpha-D-glucose-1-phosphate uridylyltransferase (EC 2.7.7.9), encoded by Deval_1182 or Deval_2152.
- H2O + UDP-D-glucose(2-) + 2 NAD(+) <=> 3 H(+) + 2 NADH(2-) + UDP-alpha-D-glucuronate(3-) in the intracellular. UDP-glucose:NAD+ 6-oxidoreductase (EC 1.1.1.22), encoded by Deval_1400.

Subsystem: Pentose and glucuronate interconversions